Spodoptera littoralis pheromone biosynthesis in Phenylobacterium zucineum
Subsystem of Phenylobacterium-zucineum (paromita98/RECONSTRUCTION-OF-GENOME-SCALE-METABOLIC-MODEL), a genome-scale metabolic model of Phenylobacterium zucineum. It holds 35 reactions and 4 genes.

1. 3-Hydroxypropionyl-CoA hydro-lyase, EC 4.2.1.17
   3-Hydroxypropanoyl-CoA <-> H2O + Acrylyl-CoA  (cytosol)
   Genes: NC_011144_1_3649514_3651364
   KEGG R03045; MetaNetX MNXR100691

2. myristoyl-CoA:acetylCoA C-myristoyltransferase, EC 2.3.1.9, 2.3.1.16
   Acetyl-CoA + Myristoyl-CoA <-> CoA + 3-Oxopalmitoyl-CoA  (cytosol)
   Genes: NC_011144_1_3651537_3652730 or NC_011144_1_438649_439815
   KEGG R03991; MetaNetX MNXR95203

3. (S)-3-Hydroxyhexadecanoyl-CoA:NAD+ oxidoreductase, EC 1.1.1.35
   NAD + (S)-3-Hydroxyhexadecanoyl-CoA <-> H+ + NADH + 3-Oxopalmitoyl-CoA  (cytosol)
   Genes: NC_011144_1_3649523_3651433
   KEGG R04737; MetaNetX MNXR100548

4. 3-Hydroxyisopentyl-CoA hydro-lyase, EC 4.2.1.17
   3-Hydroxyisovaleryl-CoA <-> H+ + H2O + Dimethylacryloyl-CoA  (cytosol)
   Genes: NC_011144_1_3649514_3651364
   KEGG R04137; MetaNetX MNXR97882

5. (S)-3-Hydroxydodecanoyl-CoA hydro-lyase, EC 4.2.1.17
   (S)-3-Hydroxydodecanoyl-CoA <-> H2O + (2E)-Dodecenoyl-CoA  (cytosol)
   Genes: NC_011144_1_3649514_3651364
   KEGG R04170; MetaNetX MNXR97890

6. (2S,3S)-3-Hydroxy-2-methylbutanoyl-CoA hydro-liase, EC 4.2.1.17
   2-methyl-3-hydroxy-butyryl-CoA <-> H2O + Tiglyl-CoA  (cytosol)
   Genes: NC_011144_1_3649514_3651364
   KEGG R04204; MetaNetX MNXR97894

7. Enoyl-CoA-hydratase-1, EC 4.2.1.17
   H+ + H2O + Tiglyl-CoA <-> 3-Hydroxy-2-methyl-butyryl-CoA  (cytosol)
   Genes: NC_011144_1_3649514_3651364

8. (S)-3-Hydroxyisobutyryl-CoA hydro-lyase, EC 4.2.1.17
   H2O + Methacrylyl-CoA <-> (S)-3-Hydroxyisobutyryl-CoA  (cytosol)
   Genes: NC_011144_1_3649514_3651364
   MetaNetX MNXR97885

9. (S)-3-Hydroxyhexadecanoyl-CoA hydro-lyase, EC 4.2.1.17
   (S)-3-Hydroxyhexadecanoyl-CoA <-> H2O + (2E)-Hexadecenoyl-CoA  (cytosol)
   Genes: NC_011144_1_3649514_3651364
   KEGG R04738; MetaNetX MNXR97892

10. (S)-3-Hydroxydodecanoyl-CoA:NAD+ oxidoreductase, EC 1.1.1.35
   NAD + (S)-3-Hydroxydodecanoyl-CoA <-> H+ + NADH + 3-Oxododecanoyl-CoA  (cytosol)
   Genes: NC_011144_1_3649523_3651433
   KEGG R04741; MetaNetX MNXR100546

11. (S)-Hydroxydecanoyl-CoA:NAD+ oxidoreductase, EC 1.1.1.35
   NAD + (S)-Hydroxydecanoyl-CoA <-> H+ + NADH + 3-Oxodecanoyl-CoA  (cytosol)
   Genes: NC_011144_1_3649523_3651433
   KEGG R04743; MetaNetX MNXR100545

12. (S)-Hydroxydecanoyl-CoA hydro-lyase, EC 4.2.1.17
   (S)-Hydroxydecanoyl-CoA <-> H2O + (2E)-Decenoyl-CoA  (cytosol)
   Genes: NC_011144_1_3649514_3651364
   KEGG R04744; MetaNetX MNXR97889

13. (S)-Hydroxyoctanoyl-CoA:NAD+ oxidoreductase, EC 1.1.1.35
   NAD + (S)-Hydroxyoctanoyl-CoA <-> H+ + NADH + 3-Oxooctanoyl-CoA  (cytosol)
   Genes: NC_011144_1_3649523_3651433
   KEGG R04745; MetaNetX MNXR100544

14. (S)-Hydroxyoctanoyl-CoA hydro-lyase, EC 4.2.1.17
   (S)-Hydroxyoctanoyl-CoA <-> H2O + (2E)-Octenoyl-CoA  (cytosol)
   Genes: NC_011144_1_3649514_3651364
   KEGG R04746; MetaNetX MNXR97888

15. (S)-Hydroxyhexanoyl-CoA:NAD+ oxidoreductase, EC 1.1.1.35
   NAD + (S)-Hydroxyhexanoyl-CoA <-> H+ + NADH + 3-Oxohexanoyl-CoA  (cytosol)
   Genes: NC_011144_1_3649523_3651433
   KEGG R04748; MetaNetX MNXR100543

16. (S)-Hydroxyhexanoyl-CoA hydro-lyase, EC 4.2.1.17
   (S)-Hydroxyhexanoyl-CoA <-> H2O + (2E)-Hexenoyl-CoA  (cytosol)
   Genes: NC_011144_1_3649514_3651364
   KEGG R04749; MetaNetX MNXR97886

17. cis-2-Methyl-5-isopropylhexa-2,5-dienoyl-CoA hydro-lyase, EC 4.2.1.17
   H2O + cis-2-Methyl-5-isopropylhexa-2,5-dienoyl-CoA <-> 3-Hydroxy-2,6-dimethyl-5-methylene-heptanoyl-CoA  (cytosol)
   Genes: NC_011144_1_3649514_3651364
   KEGG R06411; MetaNetX MNXR110228

18. trans-2-Methyl-5-isopropylhexa-2,5-dienoyl-CoA hydro-lyase, EC 4.2.1.17
   H2O + trans-2-Methyl-5-isopropylhexa-2,5-dienoyl-CoA <-> 3-Hydroxy-2,6-dimethyl-5-methylene-heptanoyl-CoA  (cytosol)
   Genes: NC_011144_1_3649514_3651364
   KEGG R06412; MetaNetX MNXR110229

19. (3S)-3-hydroxyacyl-CoA hydro-lyase, EC 4.2.1.17
   H2O + 5-Carboxy-2-pentenoyl-CoA <-> H+ + (3S)-3-Hydroxyadipyl-CoA  (cytosol)
   Genes: NC_011144_1_3649514_3651364
   MetaNetX MNXR110666

20. (3S)-3-Hydroxyacyl-CoA:NAD+ oxidoreductase, EC 1.1.1.35
   NAD + (S)-3-Hydroxyacyl-CoA <-> H+ + NADH + 3-Oxoacyl-CoA  (cytosol)
   Genes: NC_011144_1_3649523_3651433
   KEGG R01778; MetaNetX MNXR100551

21. (3S)-3-Hydroxyacyl-CoA hydro-lyase, EC 4.2.1.17
   (S)-3-Hydroxyacyl-CoA <-> H2O + trans-2-Enoyl-CoA  (cytosol)
   Genes: NC_011144_1_3649514_3651364
   KEGG R02685; MetaNetX MNXR107667

22. (3R)-3-Hydroxyacyl-CoA hydro-lyase, EC 4.2.1.17
   (R)-3-Hydroxyacyl-CoA <-> H2O + cis-2,3-Dehydroacyl-CoA  (cytosol)
   Genes: NC_011144_1_3649514_3651364
   KEGG R03224; MetaNetX MNXR108030

23. (S)-3-Hydroxytetradecanoyl-CoA:NAD+ oxidoreductase, EC 1.1.1.35
   H+ + NADH + 3-Oxotetradecanoyl-CoA -> NAD + (S)-3-Hydroxytetradecanoyl-CoA  (cytosol)
   Genes: NC_011144_1_3649523_3651433
   KEGG R04739; MetaNetX MNXR100547

24. (S)-3-Hydroxytetradecanoyl-CoA hydro-lyase, EC 4.2.1.17
   (S)-3-Hydroxytetradecanoyl-CoA <-> H2O + (2E)-Tetradecenoyl-CoA  (cytosol)
   Genes: NC_011144_1_3649514_3651364
   KEGG R04740; MetaNetX MNXR97891

25. rxn07679, EC 4.2.1.17
   3-Hydroxy-OPC8-CoA <-> H2O + trans-2-Enoyl-OPC8-CoA  (cytosol)
   Genes: NC_011144_1_3649514_3651364
   KEGG R07889; MetaNetX MNXR111472

26. rxn07680, EC 1.1.1.35
   NAD + 3-Hydroxy-OPC8-CoA <-> H+ + NADH + 3-Oxo-OPC8-CoA  (cytosol)
   Genes: NC_011144_1_3649523_3651433
   KEGG R07890; MetaNetX MNXR111473

27. rxn07683, EC 4.2.1.17
   3-Hydroxy-OPC6-CoA <-> H2O + trans-2-Enoyl-OPC6-CoA  (cytosol)
   Genes: NC_011144_1_3649514_3651364
   KEGG R07893; MetaNetX MNXR111476

28. rxn07684, EC 1.1.1.35
   NAD + 3-Hydroxy-OPC6-CoA <-> H+ + NADH + 3-Oxo-OPC6-CoA  (cytosol)
   Genes: NC_011144_1_3649523_3651433
   KEGG R07894; MetaNetX MNXR111477

29. rxn07687, EC 4.2.1.17
   3-Hydroxy-OPC4-CoA <-> H2O + trans-2-Enoyl-OPC4-CoA  (cytosol)
   Genes: NC_011144_1_3649514_3651364
   KEGG R07897; MetaNetX MNXR111480

30. rxn07688, EC 1.1.1.35
   NAD + 3-Hydroxy-OPC4-CoA <-> H+ + NADH + 3-Oxo-OPC4-CoA  (cytosol)
   Genes: NC_011144_1_3649523_3651433
   KEGG R07898; MetaNetX MNXR111481

31. rxn07726, EC 1.1.1.35, 1.1.1.211
   NAD + (6Z,9Z,12Z,15Z,18Z,21Z)-3-Hydroxytetracosahexa-6,9,12,15,18,21- enoyl-CoA <-> H+ + NADH + (6Z,9Z,12Z,15Z,18Z,21Z)-3-Oxotetracosahexa-6,9,12,15,18,21-enoyl-CoA  (cytosol)
   Genes: NC_011144_1_3649514_3651364
   KEGG R07936; MetaNetX MNXR111519

32. rxn07742, EC 1.1.1.35, 1.1.1.211
   NAD + (6Z,9Z,12Z,15Z,18Z)-3-Hydroxytetracosapenta-6,9,12,15,18-enoyl-CoA <-> H+ + NADH + (6Z,9Z,12Z,15Z,18Z)-3-Oxotetracosapenta-6,9,12,15,18-enoyl-CoA  (cytosol)
   Genes: NC_011144_1_3649514_3651364
   KEGG R07952; MetaNetX MNXR111535

33. 3-hydroxy-5-methylhex-4-enoyl-CoA hydro-lyase, EC 4.2.1.17
   H2O + (2E)-5-Methylhexa-2,4-dienoyl-CoA <-> 3-Hydroxy-5-methylhex-4-enoyl-CoA  (cytosol)
   Genes: NC_011144_1_3649514_3651364
   KEGG R08093; MetaNetX MNXR111672

34. 3-hydroxyacyl-CoA dehydratase (3-hydroxyoctadecanoyl-CoA), EC 4.2.1.17
   (S)-3-Hydroxyoctadecanoyl-CoA <-> H2O + (2E)-Octadecenoyl-CoA  (cytosol)
   Genes: NC_011144_1_3649514_3651364

35. Enoyl-CoA hydratase, EC 4.2.1.17
   H+ + H2O + Methacrylyl-CoA <-> 3-Hydroxyisobutyryl-CoA  (cytosol)
   Genes: NC_011144_1_3649514_3651364